L-lysine degradation II (L-pipecolate pathway) in an organism or community that the file does not name
Subsystem of Oscillatoria-nigro-viridis (paromita98/RECONSTRUCTION-OF-GENOME-SCALE-METABOLIC-MODEL), a genome-scale metabolic model of an organism or community that the file does not name. It holds 4 reactions and 2 genes.

1. L-2-Aminoadipate-6-semialdehyde:NAD(P)+ 6-oxidoreductase (rxn02224_c0), EC 1.2.1.31
   PPi + alpha-Aminoadipoyl-C6-AMP → ATP + L-2-Aminoadipate  (cytosol)
   Genes: NC_019729_1_6194850_6190492

2. L-2-Aminoadipate:2-oxoglutarate aminotransferase (rxn01423_c0), EC 2.6.1.39
   2-Oxoglutarate + L-2-Aminoadipate ⇌ L-Glutamate + 2-Oxoadipate  (cytosol)
   Genes: NC_019729_1_1965536_1966696

3. L-2-Aminoadipate-6-semialdehyde:NAD+ 6-oxidoreductase (rxn02226_c0), EC 1.2.1.31
   H2O + NAD + 2-Aminoadipate 6-semialdehyde ⇌ 2 H+ + NADH + L-2-Aminoadipate  (cytosol)
   Genes: NC_019729_1_6194850_6190492

4. L-2-Aminoadipate-6-semialdehyde:NADP+ 6-oxidoreductase (rxn02227_c0), EC 1.2.1.31
   H2O + NADP + 2-Aminoadipate 6-semialdehyde ⇌ 2 H+ + NADPH + L-2-Aminoadipate  (cytosol)
   Genes: NC_019729_1_6194850_6190492

Genes: NC_019729_1_1965536_1966696, NC_019729_1_6194850_6190492